A KEGG organism pathway
Organism: Sinorhizobium sp. RAC02 (Prokaryotes > Bacteria > Alphaproteobacteria > Sinorhizobium)
Projected from a reference pathway through KEGG orthologs, so not all of it need apply to this organism.

## Reaction sequence 1
1. beta-D-Glucose 6-phosphate => D-Glucono-1,5-lactone 6-phosphate. beta-D-Glucose 6-phosphate + NADP+ <=> D-Glucono-1,5-lactone 6-phosphate + NADPH + H+ (R02736, EC 1.1.1.363, 1.1.1.49). Catalysed by glucose-6-phosphate 1-dehydrogenase: zwf (BSY16_2465). Alternatively: beta-D-Glucose 6-phosphate + NAD+ <=> D-Glucono-1,5-lactone 6-phosphate + NADH + H+ (R10907, EC 1.1.1.363). Catalysed by glucose-6-phosphate 1-dehydrogenase: zwf.
2. D-Glucono-1,5-lactone 6-phosphate => 6-Phospho-D-gluconate. D-Glucono-1,5-lactone 6-phosphate + H2O <=> 6-Phospho-D-gluconate (R02035, EC 3.1.1.31). Catalysed by 6-phosphogluconolactonase: pgl (BSY16_2466); 6-phosphogluconolactonase: BSY16_4118.
3. 6-Phospho-D-gluconate => D-Ribulose 5-phosphate. 6-Phospho-D-gluconate + NADP+ <=> D-Ribulose 5-phosphate + CO2 + NADPH + H+ (R01528, EC 1.1.1.44). Catalysed by 6-phosphogluconate dehydrogenase: gnd (BSY16_818). Alternatively: 6-Phospho-D-gluconate + NAD+ <=> D-Ribulose 5-phosphate + CO2 + NADH + H+ (R10221, EC 1.1.1.343). Catalysed by 6-phosphogluconate dehydrogenase: gnd.
4. D-Ribulose 5-phosphate <=> D-Xylulose 5-phosphate (R01529, EC 5.1.3.1). Catalysed by ribulose-phosphate 3-epimerase: rpe (BSY16_1352).
5. From the product of step 3: D-Ribulose 5-phosphate <=> D-Ribose 5-phosphate. D-Ribose 5-phosphate <=> D-Ribulose 5-phosphate (R01056, EC 5.3.1.6). Catalysed by ribose 5-phosphate isomerase A: rpiA (BSY16_879).
6. D-Ribose 5-phosphate + D-Xylulose 5-phosphate <=> Sedoheptulose 7-phosphate + D-Glyceraldehyde 3-phosphate. Sedoheptulose 7-phosphate + D-Glyceraldehyde 3-phosphate <=> D-Ribose 5-phosphate + D-Xylulose 5-phosphate (R01641, EC 2.2.1.1). Catalysed by transketolase: BSY16_4811, BSY16_4812, tkt (BSY16_3913).
7. Sedoheptulose 7-phosphate + D-Glyceraldehyde 3-phosphate <=> D-Erythrose 4-phosphate + D-Fructose 6-phosphate (R08575, EC 2.2.1.2). Catalysed by transaldolase: tal (BSY16_3920).
8. D-Erythrose 4-phosphate + D-Xylulose 5-phosphate <=> D-Fructose 6-phosphate + D-Glyceraldehyde 3-phosphate. D-Fructose 6-phosphate + D-Glyceraldehyde 3-phosphate <=> D-Erythrose 4-phosphate + D-Xylulose 5-phosphate (R01067, EC 2.2.1.1). Catalysed by transketolase: BSY16_4811, BSY16_4812, tkt.
9. D-Fructose 6-phosphate <=> alpha-D-Glucose 6-phosphate. alpha-D-Glucose 6-phosphate <=> D-Fructose 6-phosphate (R13199, EC 5.3.1.9). Catalysed by glucose-6-phosphate isomerase: BSY16_2720.
10. alpha-D-Glucose 6-phosphate <=> beta-D-Glucose 6-phosphate (R02739, EC 5.3.1.9). Catalysed by glucose-6-phosphate isomerase: BSY16_2720.

## Reaction sequence 2
1. beta-D-Glucose 6-phosphate => D-Glucono-1,5-lactone 6-phosphate. Reaction R02736 (zwf), as in step 1 of reaction sequence 1.
2. D-Glucono-1,5-lactone 6-phosphate => 6-Phospho-D-gluconate. Reaction R02035 (pgl, BSY16_4118), as in step 2 of reaction sequence 1.
3. 6-Phospho-D-gluconate => 2-Dehydro-3-deoxy-6-phospho-D-gluconate. 6-Phospho-D-gluconate <=> 2-Dehydro-3-deoxy-6-phospho-D-gluconate + H2O (R02036, EC 4.2.1.12). Catalysed by phosphogluconate dehydratase: edd (BSY16_2467).
4. 2-Dehydro-3-deoxy-6-phospho-D-gluconate <=> D-Glyceraldehyde 3-phosphate + Pyruvate (R05605, EC 4.1.2.14). Catalysed by 2-dehydro-3-deoxyphosphogluconate aldolase / (4S)-4-hydroxy-2-oxoglutarate aldolase: eda (BSY16_3790).

## Further reactions
- D-Fructose 1,6-bisphosphate <=> D-Glyceraldehyde 3-phosphate. D-Fructose 1,6-bisphosphate <=> Glycerone phosphate + D-Glyceraldehyde 3-phosphate (R01068, EC 4.1.2.13). Catalysed by fructose-bisphosphate aldolase, class I: BSY16_4323; fructose-bisphosphate aldolase, class II: fba (BSY16_4871).
- D-Ribose 5-phosphate <=> 5-Phospho-alpha-D-ribose 1-diphosphate. ATP + D-Ribose 5-phosphate <=> AMP + 5-Phospho-alpha-D-ribose 1-diphosphate (R01049, EC 2.7.6.1). Catalysed by ribose-phosphate pyrophosphokinase: prs (BSY16_365).
- 2-Dehydro-3-deoxy-D-gluconate => 2-Dehydro-3-deoxy-6-phospho-D-gluconate. ATP + 2-Dehydro-3-deoxy-D-gluconate <=> ADP + 2-Dehydro-3-deoxy-6-phospho-D-gluconate (R01541, EC 2.7.1.45). Catalysed by 2-dehydro-3-deoxygluconokinase: BSY16_269.
- D-Fructose 6-phosphate <=> D-Fructose 1,6-bisphosphate. Diphosphate + D-Fructose 6-phosphate <=> Orthophosphate + D-Fructose 1,6-bisphosphate (R00764, EC 2.7.1.90). Catalysed by diphosphate-dependent phosphofructokinase: BSY16_606.
- alpha-D-Glucose 6-phosphate <=> beta-D-Fructose 6-phosphate (R02740, EC 5.3.1.9). Catalysed by glucose-6-phosphate isomerase: BSY16_2720.
- D-Gluconic acid => 6-Phospho-D-gluconate. ATP + D-Gluconic acid <=> ADP + 6-Phospho-D-gluconate (R01737, EC 2.7.1.12). Catalysed by gluconokinase: BSY16_4568, BSY16_2421.
- D-Glycerate => 2-Phospho-D-glycerate. D-Glycerate + ATP <=> 2-Phospho-D-glycerate + ADP (R08572, EC 2.7.1.165). Catalysed by glycerate 2-kinase: BSY16_3739, BSY16_3074.
- D-Glucono-1,5-lactone => D-Gluconic acid. D-Glucono-1,5-lactone + H2O <=> D-Gluconic acid (R01519, EC 3.1.1.17). Catalysed by gluconolactonase: BSY16_4632, BSY16_5303.
- D-Ribose <=> D-Ribose 5-phosphate. ATP + D-Ribose <=> ADP + D-Ribose 5-phosphate (R01051, EC 2.7.1.15). Catalysed by ribokinase: BSY16_2758.
- alpha-D-Ribose 1-phosphate <=> D-Ribose 5-phosphate (R01057, EC 5.4.2.2, 5.4.2.7). Catalysed by phosphoglucomutase: pgm (BSY16_3831); phosphopentomutase: deoB (BSY16_3003).
- beta-D-Glucose <=> D-Glucono-1,5-lactone. beta-D-Glucose + NAD+ <=> D-Glucono-1,5-lactone + NADH + H+ (R01520, EC 1.1.1.47). Catalysed by glucose 1-dehydrogenase: BSY16_6067.
- beta-D-Glucose <=> D-Glucono-1,5-lactone. beta-D-Glucose + NADP+ <=> D-Glucono-1,5-lactone + NADPH + H+ (R01521, EC 1.1.1.47). Catalysed by glucose 1-dehydrogenase: BSY16_6067.
- 2-Deoxy-D-ribose 1-phosphate <=> 2-Deoxy-D-ribose 5-phosphate (R02749, EC 5.4.2.7). Catalysed by phosphopentomutase: deoB.
- 2-Deoxy-D-ribose 5-phosphate <=> D-Glyceraldehyde 3-phosphate. 2-Deoxy-D-ribose 5-phosphate <=> D-Glyceraldehyde 3-phosphate + Acetaldehyde (R01066, EC 4.1.2.4). Catalysed by deoxyribose-phosphate aldolase: deoC (BSY16_2998).
- Deoxyribose <=> 2-Deoxy-D-ribose 5-phosphate. 2-Deoxy-D-ribose 5-phosphate + ADP <=> Deoxyribose + ATP (R02750, EC 2.7.1.15). Catalysed by ribokinase: BSY16_2758.
- D-Glucose => D-Glucono-1,5-lactone. D-Glucose + Ubiquinone <=> D-Glucono-1,5-lactone + Ubiquinol (R06620, EC 1.1.5.2). Catalysed by quinoprotein glucose dehydrogenase: BSY16_1919.
- D-Ribose 1,5-bisphosphate => 5-Phospho-alpha-D-ribose 1-diphosphate. D-Ribose 1,5-bisphosphate + ATP <=> 5-Phospho-alpha-D-ribose 1-diphosphate + ADP (R06836, EC 2.7.4.23). Catalysed by ribose 1,5-bisphosphokinase: phnN (BSY16_5338).

Name of this pathway: Pentose phosphate pathway - Sinorhizobium sp. RAC02
KEGG pathway six00030
Class: Metabolism > Carbohydrate metabolism

The pentose phosphate pathway is a process of glucose turnover that produces NADPH as reducing equivalents and pentoses as essential parts of nucleotides. There are two different phases in the pathway. One is irreversible oxidative phase in which glucose-6P is converted to ribulose-5P by oxidative decarboxylation, and NADPH is generated. The other is reversible non-oxidative phase in which phosphorylated sugars are interconverted to generate xylulose-5P, ribulose-5P, and ribose-5P. Phosphoribosyl pyrophosphate (PRPP) formed from ribose-5P is an activated compound used in the biosynthesis of histidine and purine/pyrimidine nucleotides. This pathway map also shows the Entner-Doudoroff pathway where 6-P-gluconate is dehydrated and then cleaved into pyruvate and glyceraldehyde-3P.

## Modules complete in this genome
- Pentose phosphate pathway (Pentose phosphate cycle) (M00004)
- PRPP biosynthesis, ribose-5P => PRPP (M00005)
- Pentose phosphate pathway, oxidative phase, glucose-6P => ribulose-5P (M00006)
- Pentose phosphate pathway, non-oxidative phase, fructose-6P => ribose-5P (M00007)
- Entner-Doudoroff pathway, glucose-6P => glyceraldehyde-3P + pyruvate (M00008)
